Naphthalene degradation in Synechococcus sp. PCC 7502
Subsystem of Path2Models BMID000000142420, a genome-scale metabolic model of Synechococcus sp. PCC 7502. It holds 2 reactions and 1 gene.
The model assigns no subsystems; reactions are grouped by the KEGG pathway of their KEGG reaction, so a group may be only a fragment of its pathway. Arrows are two-way because the pipeline did not curate directions.

1. 1-hydroxymethylnaphthalene:NAD+ oxidoreductase, EC 1.1.1.1
   H(+) + NADH(2-) + 1-naphthaldehyde ⇌ (1-naphthyl)methanol + NAD(+)  (intracellular)
   Genes: Syn7502_03386

2. (2-naphthyl)methanol:NAD+ oxidoreductase, EC 1.1.1.1, 1.1.1.90
   H(+) + NADH(2-) + 2-naphthaldehyde ⇌ (2-naphthyl)methanol + NAD(+)  (intracellular)
   Genes: Syn7502_03386